A KEGG organism pathway
Organism: Tateyamaria sp. SN6-1 (Prokaryotes > Bacteria > Alphaproteobacteria > Tateyamaria)
Derived from the reference map by orthology, which does not show that the pathway is active here.
Only part of this genome's gene assignments is listed here.

Reaction sequence 1 (genes listed for only part of it):
(1) L-Methionine => S-Adenosyl-L-methionine. Orthophosphate + Diphosphate + S-Adenosyl-L-methionine <=> ATP + L-Methionine + H2O (R00177, EC 2.5.1.6). Catalysed by S-adenosylmethionine synthetase: metK (ACERHN_05165).
(2) S-Adenosyl-L-methionine => S-Adenosyl-L-homocysteine. Reaction R04858.
(3) S-Adenosyl-L-homocysteine => L-Homocysteine. S-Adenosyl-L-homocysteine + H2O <=> Adenosine + L-Homocysteine (R00192, EC 3.13.2.1). Catalysed by adenosylhomocysteinase: ahcY (ACERHN_09865).
(4) L-Serine + L-Homocysteine => L-Cystathionine. Reaction R01290.

Further reactions:
Tetrahydrofolate <=> 5,10-Methylenetetrahydrofolate. 5,10-Methylenetetrahydrofolate + Glycine + H2O <=> Tetrahydrofolate + L-Serine (R00945, EC 2.1.2.1). Catalysed by glycine hydroxymethyltransferase: glyA (ACERHN_05720).
Choline => Betaine aldehyde. Choline + Acceptor <=> Betaine aldehyde + Reduced acceptor (R01025, EC 1.1.99.1). Catalysed by choline dehydrogenase: betA (ACERHN_02765).
5,10-Methylenetetrahydrofolate <=> Tetrahydrofolate. 5,10-Methylenetetrahydrofolate + dUMP + NADPH + H+ <=> Tetrahydrofolate + dTMP + NADP+ (R06613, EC 2.1.1.148). Catalysed by thymidylate synthase (FAD): thyX (ACERHN_02435).
5,10-Methenyltetrahydrofolate => Tetrahydrofolate. 5'-Phosphoribosylglycinamide + 5,10-Methenyltetrahydrofolate + H2O <=> 5'-Phosphoribosyl-N-formylglycinamide + Tetrahydrofolate (R04326, EC 2.1.2.2). Catalysed by phosphoribosylglycinamide formyltransferase 1: purN (ACERHN_18945).
10-Formyltetrahydrofolate <=> Tetrahydrofolate. 10-Formyltetrahydrofolate + 5'-Phosphoribosylglycinamide <=> Tetrahydrofolate + 5'-Phosphoribosyl-N-formylglycinamide (R04325, EC 2.1.2.2). Catalysed by phosphoribosylglycinamide formyltransferase 1: purN.
10-Formyltetrahydrofolate <=> Tetrahydrofolate. 10-Formyltetrahydrofolate + 1-(5'-Phosphoribosyl)-5-amino-4-imidazolecarboxamide <=> Tetrahydrofolate + 1-(5'-Phosphoribosyl)-5-formamido-4-imidazolecarboxamide (R04560, EC 2.1.2.3). Catalysed by phosphoribosylaminoimidazolecarboxamide formyltransferase / IMP cyclohydrolase: purH (ACERHN_11990).

Other genes on the map:
lpdA (ACERHN_04725): dihydrolipoyl dehydrogenase [K00382; EC 1.8.1.4]
lpdA (ACERHN_17305): dihydrolipoyl dehydrogenase [K00382; EC 1.8.1.4]

The pathway described above: One carbon pool by folate - Tateyamaria sp. SN6-1
KEGG pathway taty00670
Class: Metabolism > Metabolism of cofactors and vitamins
